KBase model GCF_000389635.1: Pentose and glucuronate interconversions
Organism: Clostridium pasteurianum BC1
11 reactions and 15 genes.
The model file names no subsystems; reactions are grouped by the subsystem or pathway that their identifiers have in BiGG, VMH, KEGG or MetaCyc, so a group may be only a fragment of its pathway.

- ATP + D-Lyxulose <=> ADP + H+ + D-Xylulose5-phosphate in the cytosol. ATP:D-xylulose 5-phosphotransferase (EC 2.7.1.17), encoded by CLOPA_RS17400.
- L-ribulose-5-phosphate <=> D-Xylulose5-phosphate in the cytosol. L-ribulose-5-phosphate 4-epimerase (EC 5.1.3.4), encoded by CLOPA_RS17770.
- UTP + Glucose-1-phosphate <=> PPi + UDP-glucose in the cytosol. UTP:alpha-D-glucose-1-phosphate uridylyltransferase (EC 2.7.7.9), encoded by CLOPA_RS04150 and CLOPA_RS14365 and CLOPA_RS04170 and CLOPA_RS04350.
- NADP + 3-Dehydro-L-gulonate <=> NADPH + H+ + 2,3-Dioxo-L-gulonate in the cytosol. 3-Dehydro-L-gulonate:NADP+ 2-oxidoreductase (EC 1.1.1.130), encoded by CLOPA_RS07645.
- NAD + 3-Dehydro-L-gulonate <=> NADH + H+ + 2,3-Dioxo-L-gulonate in the cytosol. 3-Dehydro-L-gulonate:NAD+ 2-oxidoreductase (EC 1.1.1.130), encoded by CLOPA_RS07645.
- D-Galacturonate <=> D-Tagaturonate in the cytosol. D-Galacturonate aldose-ketose-isomerase (EC 5.3.1.12), encoded by CLOPA_RS22240.
- D-Altronate => H2O + 2-keto-3-deoxygluconate in the cytosol. D-altronate hydro-lyase (2-dehydro-3-deoxy-D-gluconate-forming) (EC 4.2.1.7), encoded by CLOPA_RS03885.
- NAD + D-Mannonate <=> NADH + H+ + D-Fructuronate in the cytosol. D-Mannonate:NAD+ 5-oxidoreductase (EC 1.1.1.57), encoded by CLOPA_RS07630 and CLOPA_RS22230.
- Glucuronate <=> D-Fructuronate in the cytosol. D-glucuronate aldose-ketose-isomerase (EC 5.3.1.12), encoded by CLOPA_RS22240.
- NADP + L-Lyxitol <=> NADPH + H+ + L-Arabinose in the cytosol. L-Arabitol:NADP+ 1-oxidoreductase (EC 1.1.1.21), encoded by CLOPA_RS20080 and CLOPA_RS11095.
- D-Mannonate => H2O + 2-keto-3-deoxygluconate in the cytosol. D-mannonate hydro-lyase (EC 4.2.1.8), encoded by CLOPA_RS07625 and CLOPA_RS22235.